One subsystem of Path2Models BMID000000140929, a genome-scale metabolic model of Desulfotomaculum reducens (strain MI-1): 27 reactions and 53 genes.
The model assigns no subsystems; reactions are grouped by the KEGG pathway of their KEGG reaction, so a group may be only a fragment of its pathway. Arrows are two-way because the pipeline did not curate directions.

- H(+) + phosphate + L-selenocysteinyl-tRNA(Sec) <-> selenophosphate + L-seryl-tRNA(Sec) in the intracellular. selenophosphate:L-seryl-tRNASec selenium transferase (EC 2.9.1.1), encoded by Dred_2186 or MetaCyc_GHP6_2252_MONOMER.
- H(+) + ATP + L-serine + tRNA(Sec) <-> diphosphate(3-) + AMP + L-seryl-tRNA(Sec) in the intracellular. L-serine:tRNASec ligase (AMP-forming) (EC 6.1.1.11), encoded by Dred_0015 or MetaCyc_GHP6_20_MONOMER.
- H(+) + diphosphate(3-) + AMP + L-isoleucyl-tRNA(Ile) <-> L-isoleucine zwitterion + ATP + tRNA(Ile) in the intracellular. L-Isoleucine:tRNA(Ile) ligase (AMP-forming) (EC 6.1.1.5), encoded by Dred_0718 or MetaCyc_GHP6_761_MONOMER.
- H(+) + diphosphate(3-) + AMP + Asn-tRNA(Asn) <-> L-asparagine zwitterion + ATP + tRNA(Asn) in the intracellular. L-Asparagine:tRNA(Asn) ligase (AMP-forming) (EC 6.1.1.22), encoded by Dred_1281 or MetaCyc_GHP6_1332_MONOMER.
- ATP + L-aspartate(1-) + tRNA(Asn) <-> diphosphate(3-) + AMP + L-aspartyl-tRNA(Asn) in the intracellular. L-Aspartate:tRNAAsp ligase (AMP-forming) (EC 6.1.1.-, 6.1.1.23), encoded by MetaCyc_GHP6_1332_MONOMER.
- ATP + L-aspartate(1-) + tRNA(Asp) <-> diphosphate(3-) + AMP + L-aspartyl-tRNA(Asn) in the intracellular. L-Aspartate:tRNA(Asp) ligase (AMP-forming) (EC 6.1.1.12, 6.1.1.23), encoded by Dred_0757 or MetaCyc_GHP6_800_MONOMER.
- H2O + ATP + L-glutamine zwitterion + L-aspartyl-tRNA(Asn) <-> 2 H(+) + ADP + L-glutamate + Asn-tRNA(Asn) + phosphate in the intracellular. Asp-tRNA(Asn):L-glutamine amido-ligase (ADP-forming) (EC 6.3.5.6), encoded by Dred_2340 or Dred_2341 or Dred_2342 or MetaCyc_GHP6_2409_MONOMER.
- H2O + ATP + L-glutamine zwitterion + L-glutamyl-tRNA(Glu) <-> 2 H(+) + ADP + L-glutamate + Gln-tRNA(Gln) + phosphate in the intracellular. Glu-tRNA(Gln):L-glutamine amido-ligase(ADP-forming) (EC 6.3.5.7), encoded by Dred_2340 or Dred_2341 or Dred_2342 or MetaCyc_GHP6_2407_MONOMER or MetaCyc_GHP6_2409_MONOMER.
- H(+) + diphosphate(3-) + AMP + Gln-tRNA(Gln) <-> ATP + L-glutamine zwitterion + tRNA(Gln) in the intracellular. L-Glutamine:tRNA(Gln) ligase (AMP-forming) (EC 6.1.1.18), encoded by Dred_0189 or MetaCyc_GHP6_210_MONOMER.
- H(+) + ATP + tRNA(Gln) + L-glutamate <-> diphosphate(3-) + AMP + L-glutamyl-tRNA(Glu) in the intracellular. L-Glutamate:tRNA(Gln) ligase (AMP-forming) (EC 6.1.1.24), encoded by Dred_0191 or MetaCyc_GHP6_212_MONOMER.
- ATP + L-glutamate + tRNA(Glu) <-> diphosphate(3-) + AMP + L-glutamyl-tRNA(Glu) in the intracellular. L-glutamate:tRNA(Glu) ligase (AMP-forming) (EC 6.1.1.17, 6.1.1.24), encoded by Dred_0191 or MetaCyc_GHP6_212_MONOMER.
- H(+) + diphosphate(3-) + AMP + L-histidyl-tRNA(His) <-> L-histidine zwitterion + ATP + tRNA(His) in the intracellular. L-Histidine:tRNA(His) ligase (AMP-forming) (EC 6.1.1.21), encoded by Dred_0756 or MetaCyc_GHP6_799_MONOMER or MetaCyc_GHP6_2426_MONOMER.
- H(+) + diphosphate(3-) + AMP + L-phenylalanyl-tRNA(Phe) <-> ATP + tRNA(Phe) + L-phenylalanine in the intracellular. L-Phenylalanine:tRNA(Ala) ligase (AMP-forming) (EC 6.1.1.20), encoded by Dred_1619 or Dred_1620 or MetaCyc_GHP6_1676_MONOMER or MetaCyc_GHP6_1675_MONOMER.
- 2 H(+) + diphosphate(3-) + AMP + Arg-tRNA(Arg) <-> ATP + L-argininium(1+) + tRNA(Arg) in the intracellular. L-Arginine:tRNA(Arg) ligase (AMP-forming) (EC 6.1.1.19), encoded by Dred_3183 or MetaCyc_GHP6_3272_MONOMER.
- H(+) + ATP + L-cysteine zwitterion + tRNA(Cys) <-> diphosphate(3-) + AMP + L-cysteinyl-tRNA(Cys) in the intracellular. L-Cysteine:tRNA(Cys) ligase (AMP-forming) (EC 6.1.1.16), encoded by Dred_0193 or MetaCyc_GHP6_214_MONOMER.
- H(+) + diphosphate(3-) + AMP + glycyl-tRNA(Gly) <-> glycine + ATP + tRNA(Gly) in the intracellular. glycine:tRNA(Gly) ligase (AMP-forming) (EC 6.1.1.14), encoded by Dred_2472 or Dred_2473 or MetaCyc_GHP6_2543_MONOMER or MetaCyc_GHP6_2544_MONOMER.
- H(+) + diphosphate(3-) + AMP + L-seryl-tRNA(Ser) <-> ATP + L-serine + tRNA(Ser) in the intracellular. L-Serine:tRNA(Ser) ligase (AMP-forming) (EC 6.1.1.11), encoded by Dred_0015 or MetaCyc_GHP6_20_MONOMER.
- H(+) + diphosphate(3-) + AMP + Met-tRNA(Met) <-> ATP + L-methionine zwitterion + tRNA(Met) in the intracellular. L-Methionine:tRNAMet ligase (AMP-forming) (EC 6.1.1.10), encoded by Dred_0065 or MetaCyc_GHP6_78_MONOMER.
- H(+) + diphosphate(3-) + AMP + L-valyl-tRNA(Val) <-> L-valine zwitterion + ATP + tRNA(Val) in the intracellular. L-Valine:tRNAVal ligase (AMP-forming) (EC 6.1.1.9), encoded by Dred_2554 or MetaCyc_GHP6_2628_MONOMER.
- H(+) + diphosphate(3-) + AMP + Ala-tRNA(Ala) <-> ATP + L-alanine zwitterion + tRNA(Ala) in the intracellular. L-Alanine:tRNA(Ala) ligase (AMP-forming) (EC 6.1.1.7), encoded by Dred_0769 or MetaCyc_GHP6_812_MONOMER.
- H(+) + ATP + L-lysinium(1+) + MNXM95609 <-> diphosphate(3-) + AMP + L-lysyl-tRNA(Lys) in the intracellular. L-Lysine:tRNALys ligase (AMP-forming) (EC 6.1.1.6), encoded by Dred_0175 or MetaCyc_GHP6_188_MONOMER.
- H(+) + diphosphate(3-) + AMP + Leu-tRNA(Leu) <-> L-leucine zwitterion + ATP + tRNA(Leu) in the intracellular. L-Leucine:tRNA(Leu) ligase (AMP-forming) (EC 6.1.1.4), encoded by Dred_2515 or MetaCyc_GHP6_2586_MONOMER.
- H(+) + diphosphate(3-) + AMP + L-threonyl-tRNA(Thr) <-> L-threonine zwitterion + ATP + tRNA(Thr) in the intracellular. L-Threonine:tRNA(Thr) ligase (AMP-forming) (EC 6.1.1.3), encoded by Dred_1612 or MetaCyc_GHP6_1668_MONOMER.
- H(+) + diphosphate(3-) + AMP + L-tryptophyl-tRNA(Trp) <-> ATP + tRNA(Trp) + L-tryptophan zwitterion in the intracellular. L-Tryptophan -tRNA(Trp) ligase (AMP-forming) (EC 6.1.1.2), encoded by Dred_1133 or MetaCyc_GHP6_1176_MONOMER.
- H(+) + diphosphate(3-) + AMP + L-tyrosyl-tRNA(Tyr) <-> ATP + L-tyrosine zwitterion + tRNA(Tyr) in the intracellular. L-Tyrosine:tRNA(Tyr) ligase (AMP-forming) (EC 6.1.1.1), encoded by Dred_1647 or MetaCyc_GHP6_1703_MONOMER.
- H(+) + diphosphate(3-) + AMP + L-prolyl-tRNA(Pro) <-> L-proline + ATP + tRNA(Pro) in the intracellular. L-proline:tRNA(Pro) ligase (AMP-forming) (EC 6.1.1.15), encoded by Dred_1967 or MetaCyc_GHP6_2022_MONOMER.
- (6S)-5,6,7,8-tetrahydrofolate + N-formylmethionyl-tRNA(fMet) <-> 10-formyltetrahydrofolate(2-) + Met-tRNA(Met) in the intracellular. 10-Formyltetrahydrofolate:L-methionyl-tRNA N-formyltransferase (EC 2.1.2.9), encoded by Dred_1705.

Genes: Dred_2186, MetaCyc_GHP6_2252_MONOMER, Dred_1705, Dred_0718, MetaCyc_GHP6_761_MONOMER, Dred_1281, MetaCyc_GHP6_1332_MONOMER, Dred_0756, MetaCyc_GHP6_799_MONOMER, MetaCyc_GHP6_2426_MONOMER, Dred_1619, Dred_1620, MetaCyc_GHP6_1676_MONOMER, MetaCyc_GHP6_1675_MONOMER, Dred_3183, MetaCyc_GHP6_3272_MONOMER, Dred_0189, MetaCyc_GHP6_210_MONOMER, Dred_0193, MetaCyc_GHP6_214_MONOMER, Dred_2472, Dred_2473, MetaCyc_GHP6_2543_MONOMER, MetaCyc_GHP6_2544_MONOMER, Dred_0757, MetaCyc_GHP6_800_MONOMER, Dred_0015, MetaCyc_GHP6_20_MONOMER, Dred_0065, MetaCyc_GHP6_78_MONOMER, Dred_2554, MetaCyc_GHP6_2628_MONOMER, Dred_0769, MetaCyc_GHP6_812_MONOMER, Dred_0175, MetaCyc_GHP6_188_MONOMER, Dred_2515, MetaCyc_GHP6_2586_MONOMER, Dred_1612, MetaCyc_GHP6_1668_MONOMER, Dred_1133, MetaCyc_GHP6_1176_MONOMER, Dred_1647, MetaCyc_GHP6_1703_MONOMER, Dred_1967, MetaCyc_GHP6_2022_MONOMER, Dred_2340, Dred_2341, Dred_2342, MetaCyc_GHP6_2407_MONOMER, MetaCyc_GHP6_2409_MONOMER, Dred_0191, MetaCyc_GHP6_212_MONOMER

Subsystem: Aminoacyl-tRNA biosynthesis